One subsystem of 762983.3 (emmamglass/ProbioticsAndWomensHealth), a genome-scale metabolic model of Succinatimonas hippei YIT 12066: 10 reactions and 4 genes.
The model file names no subsystems; reactions are grouped by the subsystem or pathway that their identifiers have in BiGG, VMH, KEGG or MetaCyc, so a group may be only a fragment of its pathway.
The model names genes by KEGG entries, such as dia:Dtpsy_1592. These are probably homologs, not this organism's own genes.

1. 1,3,4,6-Tetrachloro-1,4-cyclohexadiene chlorohydrolase, EC 3.8.1.5
   1,3,4,6-Tetrachloro-1,4-cyclohexadiene + H2O <=> H+ + Cl- + 2,4,5-Trichloro-2,5-cyclohexadiene-1-ol  (cytosol)
   Genes: dia:Dtpsy_1592

2. LINB2-RXN, EC 3.8.1.5
   2,4,5-Trichloro-2,5-cyclohexadiene-1-ol + H2O <=> Cl- + 2,5-Dichloro-2,5-cyclohexadiene-1,4-diol + H+  (cytosol)
   Genes: dia:Dtpsy_1592

3. beta-hexachlorocyclohexane halidohydrolase, EC 3.8.1.5
   beta-BHC + H2O <=> beta-2,3,4,5,6-Pentachlorocyclohexanol + H+ + Cl-  (cytosol)
   Genes: dia:Dtpsy_1592

4. beta-2,3,4,5,6-Pentachlorocyclohexanol halidohydrolase, EC 3.8.1.5
   H2O + beta-2,3,4,5,6-Pentachlorocyclohexanol <=> beta-2,3,5,6-Tetrachloro-1,4-cyclohexanediol + H+ + Cl-  (cytosol)
   Genes: dia:Dtpsy_1592

5. Chloroacetic acid halidohydrolase, EC 3.8.1.2, 3.8.1.3
   Chloroacetic acid + H2O <=> H+ + Cl- + Glycolate  (cytosol)
   Genes: aap:NT05HA_1660

6. 4-carboxymethylenebut-2-en-4-olide lactonohydrolase, EC 3.1.1.45
   trans-4-Carboxymethylenebut-2-en-4-olide + H2O <=> Maleylacetate + H+  (cytosol)
   Genes: dpg:DESPIGER_0862 or lgl:AO203_08880

7. 4-Carboxymethylenebut-2-en-4-olide lactonohydrolase, EC 3.1.1.45
   4-Carboxymethylenebut-2-en-4-olide + H2O <=> H+ + Maleylacetate  (cytosol)
   Genes: dpg:DESPIGER_0862 or lgl:AO203_08880

8. 4-carboxymethylenebut-2-en-4-olide lactonohydrolase, EC 3.1.1.45
   2,5-Dichloro-carboxymethylenebut-2-en-4-olide + H2O => 2,5-Dichloro-4-oxohex-2-enedioate + H+  (cytosol)
   Genes: dpg:DESPIGER_0862 or lgl:AO203_08880

9. 2,3,5-trichlorodienelactone lactonohydrolase, EC 3.1.1.45
   2,3,5-Trichlorodienelactone + H2O => 2,3,5-Trichloromaleylacetate + H+  (cytosol)
   Genes: dpg:DESPIGER_0862 or lgl:AO203_08880

10. Protoanemonin lactonohydrolase, EC 3.1.1.45
   Protoanemonin + H2O <=> cis-Acetylacrylate + H+  (cytosol)
   Genes: dpg:DESPIGER_0862 or lgl:AO203_08880

Genes: dia:Dtpsy_1592, dpg:DESPIGER_0862, lgl:AO203_08880, aap:NT05HA_1660

Subsystem: Chlorocyclohexane and chlorobenzene degradation